AGORA2 Salmonella enterica subsp enterica serovar Enteritidis str 648901 16 16: genome-scale metabolic model of Salmonella enterica subsp enterica serovar Enteritidis str 648901 16 16 (version 2.01)
AGORA2 reconstructs the metabolism of human-associated microbes: drafts from KBase/ModelSEED refined with the DEMETER pipeline (Heinken et al. 2023, PMID 36658342).

The model has 2306 reactions, 2097 metabolites and 1424 genes. Metabolites by compartment: cytosol 1701, extracellular space 198, periplasm 198.

Subsystems (reactions, genes):
- Transport, periplasmatic: 415, 0
- Exchange/demand reaction: 216, 110
- Glycerophospholipid metabolism: 193, 65
- Fatty acid synthesis: 132, 11
- Nucleotide interconversion: 85, 72
- Arginine and proline metabolism: 44, 66
- Xenobiotics metabolism: 44, 40
- Glycolysis/gluconeogenesis: 38, 63
- Cell wall biosynthesis: 38, 39
- Vitamin B12 metabolism: 36, 30
- Valine, leucine, and isoleucine metabolism: 34, 40
- Pyruvate metabolism: 34, 65
- Reactions with no subsystem: 34, 23
- Pentose phosphate pathway: 32, 53
- Pentose and glucuronate interconversions: 31, 56
- Lipopolysaccharide biosynthesis: 30, 30
- Methionine and cysteine metabolism: 29, 38
- Folate metabolism: 28, 30
- Fructose and mannose metabolism: 28, 59
- Ubiquinone and other terpenoid-quinone biosynthesis: 24, 19
- Starch and sucrose metabolism: 24, 27
- Citric acid cycle: 23, 36
- Pyrimidine synthesis: 23, 21
- Tyrosine metabolism: 22, 33
- Lysine metabolism: 22, 25
- Fatty acid oxidation: 21, 21
- Flavonoid, isoflavonoid, and polyphenol metabolism: 21, 19
- Glycine, serine, alanine, and threonine metabolism: 20, 37
- Phenylalanine metabolism: 20, 33
- Biotin metabolism: 19, 13
- Aminosugar metabolism: 19, 32
- NAD metabolism: 19, 29
- Histidine metabolism: 19, 27
- Terpenoid backbone biosynthesis: 19, 18
- Peptide metabolism: 18, 8
- Purine catabolism: 17, 24
- Propanoate metabolism: 16, 37
- Pyrimidine catabolism: 16, 21
- Tryptophan metabolism: 16, 28
- Vitamin B6 metabolism: 15, 20
- Vitamin B2 metabolism: 15, 18
- Miscellaneous: 15, 30
- Glyoxylate and dicarboxylate metabolism: 14, 36
- Thiamine metabolism: 14, 21
- CoA synthesis: 13, 12
- Glutathione metabolism: 13, 23
- Purine synthesis: 13, 14
- Butanoate metabolism: 12, 12
- Galactose metabolism: 12, 20
- Inositol phosphate metabolism: 12, 13
- Glutamate metabolism: 11, 17
- Drug metabolism: 11, 2
- Sulfur metabolism: 11, 17
- Alanine and aspartate metabolism: 11, 20
- Beta-alanine metabolism: 9, 17
- Ascorbate and aldarate metabolism: 9, 14
- Aminobenzoate degradation: 9, 11
- Heme synthesis: 9, 11
- Urea cycle: 8, 20
- Sphingolipid metabolism: 8, 7
- Others: 7, 9
- Plant polysaccharide degradation: 6, 4
- N-glycan degradation: 6, 6
- Unassigned: 6, 18
- Methane metabolism: 5, 5
- Nucleotide sugar metabolism: 5, 13
- Cholesterol metabolism: 5, 7
- O-glycan degradation: 5, 4
- Nucleotide salvage pathway: 4, 6
- Phenylpropanoid biosynthesis: 4, 2
- Steroid metabolism: 4, 6
- Squalene and cholesterol synthesis: 4, 7
- Geraniol degradation: 4, 9
- Nitrogen metabolism: 4, 4
- Vitamin A metabolism: 4, 10
- Zeatin biosynthesis: 3, 3
- Fluorobenzoate degradation: 3, 1
- Tetrahydrobiopterin metabolism: 3, 2
- Primary amine metabolism: 3, 3
- Bile acid metabolism: 3, 2
- Fatty acid biosynthesis: 3, 2
- Taurine and hypotaurine metabolism: 3, 7
- Selenoamino acid metabolism: 3, 4
- ROS detoxification: 3, 10
- Toluene degradation: 2, 3
- Atrazine degradation: 2, 2
- Benzoate degradation: 2, 2
- Oxidative phosphorylation: 2, 4
- Biosynthesis of siderophore group nonribosomal peptides: 2, 3
- Nicotine degradation: 2, 2
- tRNA Charging: 2, 3
- Xylene degradation: 2, 1
- Histone phosphorylation: 2, 5
- Limonene and pinene degradation: 2, 3
- Naphthalene degradation: 2, 2
- CoA catabolism: 2, 3
- Carbon fixation pathways in prokaryotes: 1, 4
- alpha-Linolenic acid metabolism: 1, 1
- Glycine, serine and threonine metabolism: 1, 1
- Phosphonate and phosphinate metabolism: 1, 1
- Transport, extracellular: 1, 0
- C5-branched dibasic acid metabolism: 1, 2
- Inorganic ion metabolism: 1, 1
- Arachidonic acid metabolism: 1, 2
- Alkaloid synthesis: 1, 1
- Chloroalkane and chloroalkene degradation: 1, 1
- D-Arginine and D-ornithine metabolism: 1, 2
- Oxalate metabolism: 1, 2
- Cyanoamino acid metabolism: 1, 5
- Aminophosphonate metabolism: 1, 2
- Lipoate metabolism: 1, 2
- Phosphatidylinositol phosphate metabolism: 1, 1
- Carbon fixation in photosynthetic organisms: 1, 1
- Isoquinoline alkaloid biosynthesis: 1, 1
- Bile acid synthesis: 1, 6